Metabolic pathways - Staphylococcus edaphicus (part 1 of 6)
KEGG pathway seda01100
Organism: Staphylococcus edaphicus (Prokaryotes > Bacteria > Bacilli > Staphylococcus)
Projected from a reference pathway through KEGG orthologs, so not all of it need apply to this organism.
Class: Pathway map

[Fatty acid biosynthesis, elongation (module M00083, complete in this genome)]
1. Acetyl-[acyl-carrier protein] + Malonyl-[acyl-carrier protein] <=> Acetoacetyl-[acp]. Acetyl-[acyl-carrier protein] + Malonyl-[acyl-carrier protein] <=> Acetoacetyl-[acp] + CO2 + Acyl-carrier protein (R04355, EC 2.3.1.179). Catalysed by 3-oxoacyl-[acyl-carrier-protein] synthase II: fabF (MNY58_09620).
2. Acetoacetyl-[acp] <=> (3R)-3-Hydroxybutanoyl-[acyl-carrier protein]. (3R)-3-Hydroxybutanoyl-[acyl-carrier protein] + NADP+ <=> Acetoacetyl-[acp] + NADPH + H+ (R04533, EC 1.1.1.100). Catalysed by 3-oxoacyl-[acyl-carrier protein] reductase: MNY58_08190, MNY58_08415, fabG (MNY58_08455).
3. (3R)-3-Hydroxybutanoyl-[acyl-carrier protein] <=> But-2-enoyl-[acyl-carrier protein]. (3R)-3-Hydroxybutanoyl-[acyl-carrier protein] <=> But-2-enoyl-[acyl-carrier protein] + H2O (R04428, EC 4.2.1.59). Catalysed by 3-hydroxyacyl-[acyl-carrier-protein] dehydratase: fabZ (MNY58_04200).
4. But-2-enoyl-[acyl-carrier protein] <=> Butyryl-[acp]. Butyryl-[acp] + NAD+ <=> But-2-enoyl-[acyl-carrier protein] + NADH + H+ (R04429, EC 1.3.1.9). Catalysed by enoyl-[acyl-carrier protein] reductase I: fabI (MNY58_09505). Alternatively: Butyryl-[acp] + NADP+ <=> But-2-enoyl-[acyl-carrier protein] + NADPH + H+ (R04430, EC 1.3.1.10). Catalysed by enoyl-[acyl-carrier protein] reductase I: fabI.
5. Butyryl-[acp] + Malonyl-[acyl-carrier protein] <=> 3-Oxohexanoyl-[acp]. Butyryl-[acp] + Malonyl-[acyl-carrier protein] <=> 3-Oxohexanoyl-[acp] + CO2 + Acyl-carrier protein (R04952, EC 2.3.1.179). Catalysed by 3-oxoacyl-[acyl-carrier-protein] synthase II: fabF.
6. 3-Oxohexanoyl-[acp] <=> (3R)-3-Hydroxyhexanoyl-[acyl-carrier protein]. (3R)-3-Hydroxyhexanoyl-[acyl-carrier protein] + NADP+ <=> 3-Oxohexanoyl-[acp] + NADPH + H+ (R04953, EC 1.1.1.100). Catalysed by 3-oxoacyl-[acyl-carrier protein] reductase: MNY58_08190, MNY58_08415, fabG.
7. (3R)-3-Hydroxyhexanoyl-[acyl-carrier protein] <=> trans-Hex-2-enoyl-[acp]. (3R)-3-Hydroxyhexanoyl-[acyl-carrier protein] <=> trans-Hex-2-enoyl-[acp] + H2O (R04954, EC 4.2.1.59). Catalysed by 3-hydroxyacyl-[acyl-carrier-protein] dehydratase: fabZ.
8. trans-Hex-2-enoyl-[acp] <=> Hexanoyl-[acp]. Hexanoyl-[acp] + NAD+ <=> trans-Hex-2-enoyl-[acp] + NADH + H+ (R04955, EC 1.3.1.9). Catalysed by enoyl-[acyl-carrier protein] reductase I: fabI. Alternatively: Hexanoyl-[acp] + NADP+ <=> trans-Hex-2-enoyl-[acp] + NADPH + H+ (R04956, EC 1.3.1.10). Catalysed by enoyl-[acyl-carrier protein] reductase I: fabI.
9. Hexanoyl-[acp] + Malonyl-[acyl-carrier protein] <=> 3-Oxooctanoyl-[acp]. Hexanoyl-[acp] + Malonyl-[acyl-carrier protein] <=> 3-Oxooctanoyl-[acp] + CO2 + Acyl-carrier protein (R04957, EC 2.3.1.179). Catalysed by 3-oxoacyl-[acyl-carrier-protein] synthase II: fabF.
10. 3-Oxooctanoyl-[acp] <=> (3R)-3-Hydroxyoctanoyl-[acyl-carrier protein]. (3R)-3-Hydroxyoctanoyl-[acyl-carrier protein] + NADP+ <=> 3-Oxooctanoyl-[acp] + NADPH + H+ (R04536, EC 1.1.1.100). Catalysed by 3-oxoacyl-[acyl-carrier protein] reductase: MNY58_08190, MNY58_08415, fabG.
11. (3R)-3-Hydroxyoctanoyl-[acyl-carrier protein] <=> trans-Oct-2-enoyl-[acp]. (3R)-3-Hydroxyoctanoyl-[acyl-carrier protein] <=> trans-Oct-2-enoyl-[acp] + H2O (R04537, EC 4.2.1.59). Catalysed by 3-hydroxyacyl-[acyl-carrier-protein] dehydratase: fabZ.
12. trans-Oct-2-enoyl-[acp] <=> Octanoyl-[acp]. Octanoyl-[acp] + NAD+ <=> trans-Oct-2-enoyl-[acp] + NADH + H+ (R04958, EC 1.3.1.9). Catalysed by enoyl-[acyl-carrier protein] reductase I: fabI. Alternatively: Octanoyl-[acp] + NADP+ <=> trans-Oct-2-enoyl-[acp] + NADPH + H+ (R04959, EC 1.3.1.10). Catalysed by enoyl-[acyl-carrier protein] reductase I: fabI.
13. Octanoyl-[acp] + Malonyl-[acyl-carrier protein] <=> 3-Oxodecanoyl-[acp]. Octanoyl-[acp] + Malonyl-[acyl-carrier protein] <=> 3-Oxodecanoyl-[acp] + CO2 + Acyl-carrier protein (R04960, EC 2.3.1.179). Catalysed by 3-oxoacyl-[acyl-carrier-protein] synthase II: fabF.
14. 3-Oxodecanoyl-[acp] <=> (3R)-3-Hydroxydecanoyl-[acyl-carrier protein]. (3R)-3-Hydroxydecanoyl-[acyl-carrier protein] + NADP+ <=> 3-Oxodecanoyl-[acp] + NADPH (R04534, EC 1.1.1.100). Catalysed by 3-oxoacyl-[acyl-carrier protein] reductase: MNY58_08190, MNY58_08415, fabG.
15. (3R)-3-Hydroxydecanoyl-[acyl-carrier protein] <=> trans-Dec-2-enoyl-[acp]. (3R)-3-Hydroxydecanoyl-[acyl-carrier protein] <=> trans-Dec-2-enoyl-[acp] + H2O (R04535, EC 4.2.1.59). Catalysed by 3-hydroxyacyl-[acyl-carrier-protein] dehydratase: fabZ.
16. trans-Dec-2-enoyl-[acp] <=> Decanoyl-[acp]. Decanoyl-[acp] + NAD+ <=> trans-Dec-2-enoyl-[acp] + NADH + H+ (R04961, EC 1.3.1.9). Catalysed by enoyl-[acyl-carrier protein] reductase I: fabI. Alternatively: Decanoyl-[acp] + NADP+ <=> trans-Dec-2-enoyl-[acp] + NADPH + H+ (R04962, EC 1.3.1.10). Catalysed by enoyl-[acyl-carrier protein] reductase I: fabI.
17. Decanoyl-[acp] + Malonyl-[acyl-carrier protein] <=> 3-Oxododecanoyl-[acp]. Decanoyl-[acp] + Malonyl-[acyl-carrier protein] <=> 3-Oxododecanoyl-[acp] + CO2 + Acyl-carrier protein (R04963, EC 2.3.1.179). Catalysed by 3-oxoacyl-[acyl-carrier-protein] synthase II: fabF.
18. 3-Oxododecanoyl-[acp] <=> (3R)-3-Hydroxydodecanoyl-[acyl-carrier protein]. (3R)-3-Hydroxydodecanoyl-[acyl-carrier protein] + NADP+ <=> 3-Oxododecanoyl-[acp] + NADPH + H+ (R04964, EC 1.1.1.100). Catalysed by 3-oxoacyl-[acyl-carrier protein] reductase: MNY58_08190, MNY58_08415, fabG.
19. (3R)-3-Hydroxydodecanoyl-[acyl-carrier protein] <=> trans-Dodec-2-enoyl-[acp]. (3R)-3-Hydroxydodecanoyl-[acyl-carrier protein] <=> trans-Dodec-2-enoyl-[acp] + H2O (R04965, EC 4.2.1.59). Catalysed by 3-hydroxyacyl-[acyl-carrier-protein] dehydratase: fabZ.
20. trans-Dodec-2-enoyl-[acp] <=> Dodecanoyl-[acyl-carrier protein]. Dodecanoyl-[acyl-carrier protein] + NAD+ <=> trans-Dodec-2-enoyl-[acp] + NADH + H+ (R04724, EC 1.3.1.9). Catalysed by enoyl-[acyl-carrier protein] reductase I: fabI. Alternatively: Dodecanoyl-[acyl-carrier protein] + NADP+ <=> trans-Dodec-2-enoyl-[acp] + NADPH + H+ (R04725, EC 1.3.1.10). Catalysed by enoyl-[acyl-carrier protein] reductase I: fabI.
21. Dodecanoyl-[acyl-carrier protein] + Malonyl-[acyl-carrier protein] <=> 3-Oxotetradecanoyl-[acp]. Dodecanoyl-[acyl-carrier protein] + Malonyl-[acyl-carrier protein] <=> 3-Oxotetradecanoyl-[acp] + CO2 + Acyl-carrier protein (R04726, EC 2.3.1.179). Catalysed by 3-oxoacyl-[acyl-carrier-protein] synthase II: fabF.
22. 3-Oxotetradecanoyl-[acp] <=> (3R)-3-Hydroxytetradecanoyl-[acyl-carrier protein]. (3R)-3-Hydroxytetradecanoyl-[acyl-carrier protein] + NADP+ <=> 3-Oxotetradecanoyl-[acp] + NADPH + H+ (R04566, EC 1.1.1.100). Catalysed by 3-oxoacyl-[acyl-carrier protein] reductase: MNY58_08190, MNY58_08415, fabG.
23. (3R)-3-Hydroxytetradecanoyl-[acyl-carrier protein] <=> trans-Tetradec-2-enoyl-[acp]. (3R)-3-Hydroxytetradecanoyl-[acyl-carrier protein] <=> trans-Tetradec-2-enoyl-[acp] + H2O (R04568, EC 4.2.1.59). Catalysed by 3-hydroxyacyl-[acyl-carrier-protein] dehydratase: fabZ.
24. trans-Tetradec-2-enoyl-[acp] <=> Tetradecanoyl-[acp]. Tetradecanoyl-[acp] + NAD+ <=> trans-Tetradec-2-enoyl-[acp] + NADH + H+ (R04966, EC 1.3.1.9). Catalysed by enoyl-[acyl-carrier protein] reductase I: fabI. Alternatively: Tetradecanoyl-[acp] + NADP+ <=> trans-Tetradec-2-enoyl-[acp] + NADPH + H+ (R04967, EC 1.3.1.10). Catalysed by enoyl-[acyl-carrier protein] reductase I: fabI.
25. Tetradecanoyl-[acp] + Malonyl-[acyl-carrier protein] <=> 3-Oxohexadecanoyl-[acp]. Tetradecanoyl-[acp] + Malonyl-[acyl-carrier protein] <=> 3-Oxohexadecanoyl-[acp] + CO2 + Acyl-carrier protein (R04968, EC 2.3.1.179). Catalysed by 3-oxoacyl-[acyl-carrier-protein] synthase II: fabF.
26. 3-Oxohexadecanoyl-[acp] <=> (3R)-3-Hydroxypalmitoyl-[acyl-carrier protein]. (3R)-3-Hydroxypalmitoyl-[acyl-carrier protein] + NADP+ <=> 3-Oxohexadecanoyl-[acp] + NADPH + H+ (R04543, EC 1.1.1.100). Catalysed by 3-oxoacyl-[acyl-carrier protein] reductase: MNY58_08190, MNY58_08415, fabG.
27. (3R)-3-Hydroxypalmitoyl-[acyl-carrier protein] <=> trans-Hexadec-2-enoyl-[acp]. (3R)-3-Hydroxypalmitoyl-[acyl-carrier protein] <=> trans-Hexadec-2-enoyl-[acp] + H2O (R04544, EC 4.2.1.59). Catalysed by 3-hydroxyacyl-[acyl-carrier-protein] dehydratase: fabZ.
28. trans-Hexadec-2-enoyl-[acp] <=> Hexadecanoyl-[acp]. Hexadecanoyl-[acp] + NAD+ <=> trans-Hexadec-2-enoyl-[acp] + NADH + H+ (R04969, EC 1.3.1.9). Catalysed by enoyl-[acyl-carrier protein] reductase I: fabI. Alternatively: Hexadecanoyl-[acp] + NADP+ <=> trans-Hexadec-2-enoyl-[acp] + NADPH + H+ (R04970, EC 1.3.1.10). Catalysed by enoyl-[acyl-carrier protein] reductase I: fabI.

[Citrate cycle (TCA cycle, Krebs cycle) (module M00009, complete in this genome)]
1. Acetyl-CoA + Oxaloacetate <=> Citrate. Citrate + CoA <=> Acetyl-CoA + H2O + Oxaloacetate (R00351, EC 2.3.3.5). Catalysed by 2-methylcitrate synthase: MNY58_06125.
2. Citrate <=> Isocitrate. Citrate <=> cis-Aconitate + H2O (R01325, EC 4.2.1.3). Catalysed by aconitate hydratase A / 2-methylisocitrate dehydratase: acnA (MNY58_07835). Then: Isocitrate <=> cis-Aconitate + H2O (R01900, EC 4.2.1.3). Catalysed by aconitate hydratase A / 2-methylisocitrate dehydratase: acnA. Alternatively: Citrate <=> Isocitrate (R01324, EC 4.2.1.3). Catalysed by aconitate hydratase A / 2-methylisocitrate dehydratase: acnA.
3. Isocitrate <=> 2-Oxoglutarate. Isocitrate + NADP+ <=> Oxalosuccinate + NADPH + H+ (R01899, EC 1.1.1.42). Catalysed by isocitrate dehydrogenase: icd (MNY58_06130). Then: Oxalosuccinate <=> 2-Oxoglutarate + CO2 (R00268, EC 1.1.1.42). Catalysed by isocitrate dehydrogenase: icd. Alternatively: Isocitrate + NADP+ <=> 2-Oxoglutarate + CO2 + NADPH + H+ (R00267, EC 1.1.1.42). Catalysed by isocitrate dehydrogenase: icd.
4. 2-Oxoglutarate + Enzyme N6-(lipoyl)lysine => [Dihydrolipoyllysine-residue succinyltransferase] S-succinyldihydrolipoyllysine. 2-Oxoglutarate + Thiamin diphosphate <=> 3-Carboxy-1-hydroxypropyl-ThPP + CO2 (R00621, EC 1.2.4.2). Catalysed by 2-oxoglutarate dehydrogenase E1 component: MNY58_07410. Then: 3-Carboxy-1-hydroxypropyl-ThPP + Enzyme N6-(lipoyl)lysine <=> [Dihydrolipoyllysine-residue succinyltransferase] S-succinyldihydrolipoyllysine + Thiamin diphosphate (R03316, EC 1.2.4.2). Catalysed by 2-oxoglutarate dehydrogenase E1 component: MNY58_07410. Alternatively: 2-Oxoglutarate + Enzyme N6-(lipoyl)lysine <=> [Dihydrolipoyllysine-residue succinyltransferase] S-succinyldihydrolipoyllysine + CO2 (R01700, EC 1.2.4.2). Catalysed by 2-oxoglutarate dehydrogenase E1 component: MNY58_07410.
5. [Dihydrolipoyllysine-residue succinyltransferase] S-succinyldihydrolipoyllysine => Succinyl-CoA + Enzyme N6-(dihydrolipoyl)lysine. Succinyl-CoA + Enzyme N6-(dihydrolipoyl)lysine <=> CoA + [Dihydrolipoyllysine-residue succinyltransferase] S-succinyldihydrolipoyllysine (R02570, EC 2.3.1.61). Catalysed by 2-oxoglutarate dehydrogenase E2 component (dihydrolipoamide succinyltransferase): sucB (MNY58_07415).
6. Enzyme N6-(dihydrolipoyl)lysine <=> Enzyme N6-(lipoyl)lysine. Enzyme N6-(dihydrolipoyl)lysine + NAD+ <=> Enzyme N6-(lipoyl)lysine + NADH + H+ (R07618, EC 1.8.1.4). Catalysed by dihydrolipoyl dehydrogenase: lpdA (MNY58_06945), lpdA (MNY58_09105).
* Alternative to steps 4-5: 2-Oxoglutarate <=> Succinyl-CoA. 2 Reduced ferredoxin + Succinyl-CoA + CO2 + 2 H+ <=> 2 Oxidized ferredoxin + 2-Oxoglutarate + CoA (R01197, EC 1.2.7.11, 1.2.7.3). Catalysed by 2-oxoglutarate/2-oxoacid ferredoxin oxidoreductase subunit alpha: MNY58_08145.
7. Succinyl-CoA <=> Succinate. ATP + Succinate + CoA <=> ADP + Orthophosphate + Succinyl-CoA (R00405, EC 6.2.1.5). Catalysed by succinyl-CoA synthetase alpha subunit: sucD (MNY58_08365); succinyl-CoA synthetase beta subunit: sucC (MNY58_08370).
8. Succinate <=> Fumarate. Quinone + Succinate <=> Hydroquinone + Fumarate (R02164, EC 1.3.5.1). Catalysed by succinate dehydrogenase flavoprotein subunit: sdhA (MNY58_08880); succinate dehydrogenase iron-sulfur subunit: sdhB (MNY58_08875); succinate dehydrogenase cytochrome b subunit: MNY58_08885.
9. Fumarate <=> (S)-Malate. (S)-Malate <=> Fumarate + H2O (R01082, EC 4.2.1.2). Catalysed by fumarate hydratase, class II: fumC (MNY58_05460).
10. (S)-Malate <=> Oxaloacetate. (S)-Malate + NAD+ <=> Oxaloacetate + NADH + H+ (R00342, EC 1.1.1.37). Catalysed by malate dehydrogenase: mdh (MNY58_10960). Alternatively: (S)-Malate + Quinone <=> Oxaloacetate + Hydroquinone (R00361, EC 1.1.5.4). Catalysed by malate dehydrogenase (quinone): mqo (MNY58_00965), mqo (MNY58_02935).

[Tetrahydrofolate biosynthesis, GTP => THF (module M00126, complete in this genome)]
1. GTP <=> Formamidopyrimidine nucleoside triphosphate. GTP + H2O <=> Formamidopyrimidine nucleoside triphosphate (R00428, EC 3.5.4.16). Catalysed by GTP cyclohydrolase IB: folE2 (MNY58_11570).
2. Formamidopyrimidine nucleoside triphosphate <=> 2,5-Diaminopyrimidine nucleoside triphosphate. Formamidopyrimidine nucleoside triphosphate + H2O <=> 2,5-Diaminopyrimidine nucleoside triphosphate + Formate (R05046, EC 3.5.4.16). Catalysed by GTP cyclohydrolase IB: folE2.
3. 2,5-Diaminopyrimidine nucleoside triphosphate <=> 2,5-Diamino-6-(5'-triphosphoryl-3',4'-trihydroxy-2'-oxopentyl)-amino-4-oxopyrimidine (R05048, EC 3.5.4.16). Catalysed by GTP cyclohydrolase IB: folE2.
4. 2,5-Diamino-6-(5'-triphosphoryl-3',4'-trihydroxy-2'-oxopentyl)-amino-4-oxopyrimidine <=> 7,8-Dihydroneopterin 3'-triphosphate. 7,8-Dihydroneopterin 3'-triphosphate + H2O <=> 2,5-Diamino-6-(5'-triphosphoryl-3',4'-trihydroxy-2'-oxopentyl)-amino-4-oxopyrimidine (R04639, EC 3.5.4.16). Catalysed by GTP cyclohydrolase IB: folE2.
5. 7,8-Dihydroneopterin 3'-triphosphate <=> Dihydroneopterin phosphate. Reaction R04638. No gene is listed for this step.
6. Dihydroneopterin phosphate <=> 7,8-Dihydroneopterin. Reaction R04621. No gene is listed for this step.
* Alternative to steps 5-6: 7,8-Dihydroneopterin 3'-triphosphate <=> 7,8-Dihydroneopterin. 7,8-Dihydroneopterin 3'-triphosphate + 3 H2O <=> 7,8-Dihydroneopterin + 3 Orthophosphate (R04620, EC 3.1.3.1). Catalysed by alkaline phosphatase: MNY58_03195.
7. 7,8-Dihydroneopterin <=> 6-(Hydroxymethyl)-7,8-dihydropterin. 7,8-Dihydroneopterin <=> Glycolaldehyde + 6-(Hydroxymethyl)-7,8-dihydropterin (R03504, EC 4.1.2.25). Catalysed by 7,8-dihydroneopterin aldolase/epimerase/oxygenase: folB (MNY58_12135).
8. 6-(Hydroxymethyl)-7,8-dihydropterin <=> 6-Hydroxymethyl-7,8-dihydropterin diphosphate. ATP + 6-(Hydroxymethyl)-7,8-dihydropterin <=> AMP + 6-Hydroxymethyl-7,8-dihydropterin diphosphate (R03503, EC 2.7.6.3). Catalysed by 2-amino-4-hydroxy-6-hydroxymethyldihydropteridine diphosphokinase: folK (MNY58_12130).
9. From the product of step 7: 6-(Hydroxymethyl)-7,8-dihydropterin <=> Dihydropteroate. 6-(Hydroxymethyl)-7,8-dihydropterin + 4-Aminobenzoate <=> Dihydropteroate + H2O (R03066, EC 2.5.1.15). Catalysed by dihydropteroate synthase: folP (MNY58_12140).
10. From the product of step 8: 6-Hydroxymethyl-7,8-dihydropterin diphosphate <=> Dihydropteroate. 6-Hydroxymethyl-7,8-dihydropterin diphosphate + 4-Aminobenzoate <=> Diphosphate + Dihydropteroate (R03067, EC 2.5.1.15). Catalysed by dihydropteroate synthase: folP.
11. Dihydropteroate <=> Dihydrofolate. ATP + Dihydropteroate + L-Glutamate <=> ADP + Orthophosphate + Dihydrofolate (R02237, EC 6.3.2.12, 6.3.2.17). Catalysed by dihydrofolate synthase / folylpolyglutamate synthase: MNY58_06275.
12. Dihydrofolate <=> Tetrahydrofolate. Tetrahydrofolate + NAD+ <=> Dihydrofolate + NADH + H+ (R00936, EC 1.5.1.3). Catalysed by dihydrofolate reductase: MNY58_07345. Alternatively: Tetrahydrofolate + NADP+ <=> Dihydrofolate + NADPH + H+ (R00939, EC 1.5.1.3). Catalysed by dihydrofolate reductase: MNY58_07345.

[Pentose phosphate pathway (Pentose phosphate cycle) (module M00004, complete in this genome)]
1. beta-D-Glucose 6-phosphate <=> D-Glucono-1,5-lactone 6-phosphate. beta-D-Glucose 6-phosphate + NADP+ <=> D-Glucono-1,5-lactone 6-phosphate + NADPH + H+ (R02736, EC 1.1.1.363, 1.1.1.49). Catalysed by glucose-6-phosphate 1-dehydrogenase: zwf (MNY58_07015). Alternatively: beta-D-Glucose 6-phosphate + NAD+ <=> D-Glucono-1,5-lactone 6-phosphate + NADH + H+ (R10907, EC 1.1.1.363). Catalysed by glucose-6-phosphate 1-dehydrogenase: zwf.
2. D-Glucono-1,5-lactone 6-phosphate <=> 6-Phospho-D-gluconate. D-Glucono-1,5-lactone 6-phosphate + H2O <=> 6-Phospho-D-gluconate (R02035, EC 3.1.1.31). Catalysed by 6-phosphogluconolactonase: MNY58_04625.
3. 6-Phospho-D-gluconate <=> D-Ribulose 5-phosphate. 6-Phospho-D-gluconate + NADP+ <=> D-Ribulose 5-phosphate + CO2 + NADPH + H+ (R01528, EC 1.1.1.44). Catalysed by 6-phosphogluconate dehydrogenase: gndA (MNY58_06985). Alternatively: 6-Phospho-D-gluconate + NAD+ <=> D-Ribulose 5-phosphate + CO2 + NADH + H+ (R10221, EC 1.1.1.343). Catalysed by 6-phosphogluconate dehydrogenase: gndA.
4. D-Ribulose 5-phosphate <=> D-Xylulose 5-phosphate (R01529, EC 5.1.3.1). Catalysed by ribulose-phosphate 3-epimerase: rpe (MNY58_08510).
5. From the product of step 3: D-Ribulose 5-phosphate <=> D-Ribose 5-phosphate. D-Ribose 5-phosphate <=> D-Ribulose 5-phosphate (R01056, EC 5.3.1.6). Catalysed by ribose 5-phosphate isomerase A: MNY58_03085; ribose 5-phosphate isomerase B: rpiB (MNY58_02875).
6. D-Ribose 5-phosphate + D-Xylulose 5-phosphate <=> Sedoheptulose 7-phosphate + D-Glyceraldehyde 3-phosphate. Sedoheptulose 7-phosphate + D-Glyceraldehyde 3-phosphate <=> D-Ribose 5-phosphate + D-Xylulose 5-phosphate (R01641, EC 2.2.1.1). Catalysed by transketolase: tkt (MNY58_07895).
7. Sedoheptulose 7-phosphate + D-Glyceraldehyde 3-phosphate <=> D-Erythrose 4-phosphate + D-Fructose 6-phosphate (R08575, EC 2.2.1.2). Catalysed by transaldolase: MNY58_05700.
8. D-Erythrose 4-phosphate + D-Xylulose 5-phosphate <=> D-Fructose 6-phosphate + D-Glyceraldehyde 3-phosphate. D-Fructose 6-phosphate + D-Glyceraldehyde 3-phosphate <=> D-Erythrose 4-phosphate + D-Xylulose 5-phosphate (R01067, EC 2.2.1.1). Catalysed by transketolase: tkt.
9. D-Fructose 6-phosphate <=> alpha-D-Glucose 6-phosphate. alpha-D-Glucose 6-phosphate <=> D-Fructose 6-phosphate (R13199, EC 5.3.1.9). Catalysed by glucose-6-phosphate isomerase: MNY58_09700.
10. alpha-D-Glucose 6-phosphate <=> beta-D-Glucose 6-phosphate (R02739, EC 5.3.1.9). Catalysed by glucose-6-phosphate isomerase: MNY58_09700.

[Valine/isoleucine biosynthesis, pyruvate => valine / 2-oxobutanoate => isoleucine (module M00019, complete in this genome)]
1. Pyruvate <=> (S)-2-Acetolactate. (S)-2-Acetolactate + CO2 <=> 2 Pyruvate (R00226, EC 2.2.1.6). Catalysed by acetolactate synthase I/II/III large subunit: ilvB (MNY58_04415); acetolactate synthase I/III small subunit: ilvN (MNY58_04410).
2. (S)-2-Acetolactate <=> 3-Hydroxy-3-methyl-2-oxobutanoic acid (R05071, EC 1.1.1.86). Catalysed by ketol-acid reductoisomerase: ilvC (MNY58_04405).
3. 3-Hydroxy-3-methyl-2-oxobutanoic acid => (R)-2,3-Dihydroxy-3-methylbutanoate. (R)-2,3-Dihydroxy-3-methylbutanoate + NADP+ <=> 3-Hydroxy-3-methyl-2-oxobutanoic acid + NADPH + H+ (R04440, EC 1.1.1.86). Catalysed by ketol-acid reductoisomerase: ilvC.
* Alternative to steps 2-3: (S)-2-Acetolactate => (R)-2,3-Dihydroxy-3-methylbutanoate. (R)-2,3-Dihydroxy-3-methylbutanoate + NADP+ <=> (S)-2-Acetolactate + NADPH + H+ (R04439, EC 1.1.1.86). Catalysed by ketol-acid reductoisomerase: ilvC.
4. (R)-2,3-Dihydroxy-3-methylbutanoate <=> 3-Methyl-2-oxobutanoic acid. (R)-2,3-Dihydroxy-3-methylbutanoate <=> 3-Methyl-2-oxobutanoic acid + H2O (R04441, EC 4.2.1.9). Catalysed by dihydroxy-acid dehydratase: ilvD (MNY58_04420), ilvD (MNY58_12420).
5. 3-Methyl-2-oxobutanoic acid <=> L-Valine. L-Valine + 2-Oxoglutarate <=> 3-Methyl-2-oxobutanoic acid + L-Glutamate (R01214, EC 2.6.1.42). Catalysed by branched-chain amino acid aminotransferase: MNY58_11630.
6. New starting compound: 2-Oxobutanoate <=> (S)-2-Aceto-2-hydroxybutanoate. Pyruvate + 2-Oxobutanoate <=> (S)-2-Aceto-2-hydroxybutanoate + CO2 (R08648, EC 2.2.1.6). Catalysed by acetolactate synthase I/II/III large subunit: ilvB; acetolactate synthase I/III small subunit: ilvN.
7. (S)-2-Aceto-2-hydroxybutanoate <=> (R)-3-Hydroxy-3-methyl-2-oxopentanoate (R05069, EC 1.1.1.86). Catalysed by ketol-acid reductoisomerase: ilvC.
8. (R)-3-Hydroxy-3-methyl-2-oxopentanoate => (R)-2,3-Dihydroxy-3-methylpentanoate. (R)-2,3-Dihydroxy-3-methylpentanoate + NADP+ <=> (R)-3-Hydroxy-3-methyl-2-oxopentanoate + NADPH + H+ (R05068, EC 1.1.1.86). Catalysed by ketol-acid reductoisomerase: ilvC.
9. (R)-2,3-Dihydroxy-3-methylpentanoate <=> (S)-3-Methyl-2-oxopentanoic acid. (R)-2,3-Dihydroxy-3-methylpentanoate <=> (S)-3-Methyl-2-oxopentanoic acid + H2O (R05070, EC 4.2.1.9). Catalysed by dihydroxy-acid dehydratase: ilvD.
10. (S)-3-Methyl-2-oxopentanoic acid <=> L-Isoleucine. L-Isoleucine + 2-Oxoglutarate <=> (S)-3-Methyl-2-oxopentanoic acid + L-Glutamate (R02199, EC 2.6.1.42). Catalysed by branched-chain amino acid aminotransferase: MNY58_11630.

[De novo purine biosynthesis, PRPP + glutamine => IMP (module M00048, complete in this genome)]
1. 5-Phospho-alpha-D-ribose 1-diphosphate + L-Glutamine <=> 5-Phosphoribosylamine. 5-Phosphoribosylamine + Diphosphate + L-Glutamate <=> L-Glutamine + 5-Phospho-alpha-D-ribose 1-diphosphate + H2O (R01072, EC 2.4.2.14). Catalysed by amidophosphoribosyltransferase: purF (MNY58_09235).
2. 5-Phosphoribosylamine <=> 5'-Phosphoribosylglycinamide. ATP + 5-Phosphoribosylamine + Glycine <=> ADP + Orthophosphate + 5'-Phosphoribosylglycinamide (R04144, EC 6.3.4.13). Catalysed by phosphoribosylamine---glycine ligase: purD (MNY58_09215).
3. 5'-Phosphoribosylglycinamide <=> 5'-Phosphoribosyl-N-formylglycinamide. 10-Formyltetrahydrofolate + 5'-Phosphoribosylglycinamide <=> Tetrahydrofolate + 5'-Phosphoribosyl-N-formylglycinamide (R04325, EC 2.1.2.2). Catalysed by phosphoribosylglycinamide formyltransferase 1: purN (MNY58_09225).
4. 5'-Phosphoribosyl-N-formylglycinamide <=> 2-(Formamido)-N1-(5'-phosphoribosyl)acetamidine. ATP + 5'-Phosphoribosyl-N-formylglycinamide + L-Glutamine + H2O <=> ADP + Orthophosphate + 2-(Formamido)-N1-(5'-phosphoribosyl)acetamidine + L-Glutamate (R04463, EC 6.3.5.3). Catalysed by phosphoribosylformylglycinamidine synthase subunit PurS: purS (MNY58_09250); phosphoribosylformylglycinamidine synthase subunit PurQ / glutaminase: purQ (MNY58_09245); phosphoribosylformylglycinamidine synthase subunit PurL: purL (MNY58_09240).
5. 2-(Formamido)-N1-(5'-phosphoribosyl)acetamidine <=> Aminoimidazole ribotide. ATP + 2-(Formamido)-N1-(5'-phosphoribosyl)acetamidine <=> ADP + Orthophosphate + Aminoimidazole ribotide (R04208, EC 6.3.3.1). Catalysed by phosphoribosylformylglycinamidine cyclo-ligase: purM (MNY58_09230).
6. Aminoimidazole ribotide <=> 5-Carboxyamino-1-(5-phospho-D-ribosyl)imidazole. ATP + Aminoimidazole ribotide + HCO3- <=> ADP + Orthophosphate + 5-Carboxyamino-1-(5-phospho-D-ribosyl)imidazole (R07404, EC 6.3.4.18). Catalysed by 5-(carboxyamino)imidazole ribonucleotide synthase: purK (MNY58_09260).
7. 5-Carboxyamino-1-(5-phospho-D-ribosyl)imidazole <=> 1-(5-Phospho-D-ribosyl)-5-amino-4-imidazolecarboxylate (R07405, EC 5.4.99.18). Catalysed by 5-(carboxyamino)imidazole ribonucleotide mutase: purE (MNY58_09265).
8. 1-(5-Phospho-D-ribosyl)-5-amino-4-imidazolecarboxylate <=> 1-(5'-Phosphoribosyl)-5-amino-4-(N-succinocarboxamide)-imidazole. ATP + 1-(5-Phospho-D-ribosyl)-5-amino-4-imidazolecarboxylate + L-Aspartate <=> ADP + Orthophosphate + 1-(5'-Phosphoribosyl)-5-amino-4-(N-succinocarboxamide)-imidazole (R04591, EC 6.3.2.6). Catalysed by phosphoribosylaminoimidazole-succinocarboxamide synthase: MNY58_09255.
9. 1-(5'-Phosphoribosyl)-5-amino-4-(N-succinocarboxamide)-imidazole <=> 1-(5'-Phosphoribosyl)-5-amino-4-imidazolecarboxamide. 1-(5'-Phosphoribosyl)-5-amino-4-(N-succinocarboxamide)-imidazole <=> Fumarate + 1-(5'-Phosphoribosyl)-5-amino-4-imidazolecarboxamide (R04559, EC 4.3.2.2). Catalysed by adenylosuccinate lyase: purB (MNY58_04685).
10. 1-(5'-Phosphoribosyl)-5-amino-4-imidazolecarboxamide <=> 1-(5'-Phosphoribosyl)-5-formamido-4-imidazolecarboxamide. 10-Formyltetrahydrofolate + 1-(5'-Phosphoribosyl)-5-amino-4-imidazolecarboxamide <=> Tetrahydrofolate + 1-(5'-Phosphoribosyl)-5-formamido-4-imidazolecarboxamide (R04560, EC 2.1.2.3). Catalysed by phosphoribosylaminoimidazolecarboxamide formyltransferase / IMP cyclohydrolase: purH (MNY58_09220).
11. 1-(5'-Phosphoribosyl)-5-formamido-4-imidazolecarboxamide <=> IMP. IMP + H2O <=> 1-(5'-Phosphoribosyl)-5-formamido-4-imidazolecarboxamide (R01127, EC 3.5.4.10). Catalysed by phosphoribosylaminoimidazolecarboxamide formyltransferase / IMP cyclohydrolase: purH.

[Glycolysis (Embden-Meyerhof pathway), glucose => pyruvate (module M00001, complete in this genome)]
1. alpha-D-Glucose <=> alpha-D-Glucose 6-phosphate. ATP + alpha-D-Glucose <=> ADP + alpha-D-Glucose 6-phosphate (R01786, EC 2.7.1.2). Catalysed by glucokinase: MNY58_06805.
2. alpha-D-Glucose 6-phosphate <=> D-Fructose 6-phosphate. Reaction R13199 (MNY58_09700), as in step 9 of module M00004.
3. D-Fructose 6-phosphate <=> D-Fructose 1,6-bisphosphate. ATP + D-Fructose 6-phosphate <=> ADP + D-Fructose 1,6-bisphosphate (R00756, EC 2.7.1.11). Catalysed by 6-phosphofructokinase 1: pfkA (MNY58_06110).
4. D-Fructose 1,6-bisphosphate <=> Glycerone phosphate + D-Glyceraldehyde 3-phosphate (R01068, EC 4.1.2.13). Catalysed by fructose-bisphosphate aldolase, class I: MNY58_01185; fructose-bisphosphate aldolase, class II: MNY58_04070.
5. Glycerone phosphate <=> D-Glyceraldehyde 3-phosphate. D-Glyceraldehyde 3-phosphate <=> Glycerone phosphate (R01015, EC 5.3.1.1). Catalysed by triosephosphate isomerase (TIM): tpiA (MNY58_10510).
6. D-Glyceraldehyde 3-phosphate <=> 3-Phospho-D-glyceroyl phosphate. D-Glyceraldehyde 3-phosphate + Orthophosphate + NAD+ <=> 3-Phospho-D-glyceroyl phosphate + NADH + H+ (R01061, EC 1.2.1.12, 1.2.1.59). Catalysed by glyceraldehyde 3-phosphate dehydrogenase (phosphorylating): gap (MNY58_10520); glyceraldehyde-3-phosphate dehydrogenase (NAD(P)+) (phosphorylating): gap (MNY58_06160). Alternatively: D-Glyceraldehyde 3-phosphate + Orthophosphate + NADP+ <=> 3-Phospho-D-glyceroyl phosphate + NADPH + H+ (R01063, EC 1.2.1.59). Catalysed by glyceraldehyde-3-phosphate dehydrogenase (NAD(P)+) (phosphorylating): gap.
7. 3-Phospho-D-glyceroyl phosphate <=> 3-Phospho-D-glycerate. ATP + 3-Phospho-D-glycerate <=> ADP + 3-Phospho-D-glyceroyl phosphate (R01512, EC 2.7.2.3). Catalysed by phosphoglycerate kinase: MNY58_10515.
8. 3-Phospho-D-glycerate <=> 2-Phospho-D-glycerate. 2-Phospho-D-glycerate <=> 3-Phospho-D-glycerate (R01518, EC 5.4.2.11, 5.4.2.12). Catalysed by 2,3-bisphosphoglycerate-dependent phosphoglycerate mutase: MNY58_02585, MNY58_12845; 2,3-bisphosphoglycerate-independent phosphoglycerate mutase: gpmI (MNY58_10505).
9. 2-Phospho-D-glycerate <=> Phosphoenolpyruvate. 2-Phospho-D-glycerate <=> Phosphoenolpyruvate + H2O (R00658, EC 4.2.1.11). Catalysed by enolase 1/2/3: eno (MNY58_10500).
10. Phosphoenolpyruvate <=> Pyruvate. ATP + Pyruvate <=> ADP + Phosphoenolpyruvate (R00200, EC 2.7.1.40). Catalysed by pyruvate kinase: pyk (MNY58_06115).

[Methionine biosynthesis, aspartate => homoserine => methionine (module M00017, complete in this genome)]
1. L-Aspartate <=> 4-Phospho-L-aspartate. ATP + L-Aspartate <=> ADP + 4-Phospho-L-aspartate (R00480, EC 2.7.2.4). Catalysed by aspartate kinase: MNY58_07590.
2. 4-Phospho-L-aspartate <=> L-Aspartate 4-semialdehyde. L-Aspartate 4-semialdehyde + Orthophosphate + NADP+ <=> 4-Phospho-L-aspartate + NADPH + H+ (R02291, EC 1.2.1.11). Catalysed by aspartate-semialdehyde dehydrogenase: MNY58_07585.
3. L-Aspartate 4-semialdehyde <=> L-Homoserine. L-Homoserine + NAD+ <=> L-Aspartate 4-semialdehyde + NADH + H+ (R01773, EC 1.1.1.3). Catalysed by homoserine dehydrogenase: MNY58_07970. Alternatively: L-Homoserine + NADP+ <=> L-Aspartate 4-semialdehyde + NADPH + H+ (R01775, EC 1.1.1.3). Catalysed by homoserine dehydrogenase: MNY58_07970.
4. L-Homoserine <=> O-Succinyl-L-homoserine. Succinyl-CoA + L-Homoserine <=> CoA + O-Succinyl-L-homoserine (R01777, EC 2.3.1.46). Catalysed by homoserine O-acetyltransferase/O-succinyltransferase: MNY58_00060.
5. O-Succinyl-L-homoserine <=> L-Cystathionine. O-Succinyl-L-homoserine + L-Cysteine <=> L-Cystathionine + Succinate (R03260, EC 2.5.1.48). Catalysed by cystathionine gamma-synthase: MNY58_13280.
6. From the product of step 3: L-Homoserine <=> O-Phospho-L-homoserine. ATP + L-Homoserine <=> ADP + O-Phospho-L-homoserine (R01771, EC 2.7.1.39). Catalysed by homoserine kinase: thrB (MNY58_07960).
7. O-Phospho-L-homoserine <=> L-Cystathionine. Reaction R13363. No gene is listed for this step.
8. L-Cystathionine <=> L-Homocysteine. L-Cystathionine + H2O <=> L-Homocysteine + Ammonia + Pyruvate (R01286, EC 4.4.1.13). Catalysed by cysteine-S-conjugate beta-lyase: MNY58_13285.
9. L-Homocysteine <=> L-Methionine. 5-Methyltetrahydrofolate + L-Homocysteine <=> Tetrahydrofolate + L-Methionine (R00946, EC 2.1.1.13). Catalysed by methionine synthase / methylenetetrahydrofolate reductase (NADH): MNY58_13290. Alternatively: 5-Methyltetrahydropteroyltri-L-glutamate + L-Homocysteine <=> Tetrahydropteroyltri-L-glutamate + L-Methionine (R04405, EC 2.1.1.14). Catalysed by 5-methyltetrahydropteroyltriglutamate--homocysteine methyltransferase: metE (MNY58_13295).

[Riboflavin biosynthesis, plants and bacteria, GTP => riboflavin/FMN/FAD (module M00125, complete in this genome)]
1. GTP <=> 2,5-Diamino-6-(5-phospho-D-ribosylamino)pyrimidin-4(3H)-one. GTP + 4 H2O <=> Formate + 2,5-Diamino-6-(5-phospho-D-ribosylamino)pyrimidin-4(3H)-one + 2 Orthophosphate (R00425, EC 3.5.4.25). Catalysed by 3,4-dihydroxy 2-butanone 4-phosphate synthase / GTP cyclohydrolase II: ribB (MNY58_05755).
2. 2,5-Diamino-6-(5-phospho-D-ribosylamino)pyrimidin-4(3H)-one <=> 5-Amino-6-(5'-phosphoribosylamino)uracil. 2,5-Diamino-6-(5-phospho-D-ribosylamino)pyrimidin-4(3H)-one + H2O <=> 5-Amino-6-(5'-phosphoribosylamino)uracil + Ammonia (R03459, EC 3.5.4.26). Catalysed by diaminohydroxyphosphoribosylaminopyrimidine deaminase / 5-amino-6-(5-phosphoribosylamino)uracil reductase: ribD (MNY58_05745).
3. 5-Amino-6-(5'-phosphoribosylamino)uracil <=> 5-Amino-6-(5'-phospho-D-ribitylamino)uracil. 5-Amino-6-(5'-phospho-D-ribitylamino)uracil + NADP+ <=> 5-Amino-6-(5'-phosphoribosylamino)uracil + NADPH + H+ (R03458, EC 1.1.1.193). Catalysed by diaminohydroxyphosphoribosylaminopyrimidine deaminase / 5-amino-6-(5-phosphoribosylamino)uracil reductase: ribD.
4. 5-Amino-6-(5'-phospho-D-ribitylamino)uracil <=> 5-Amino-6-(1-D-ribitylamino)uracil. 5-Amino-6-(5'-phospho-D-ribitylamino)uracil + H2O <=> 5-Amino-6-(1-D-ribitylamino)uracil + Orthophosphate (R07280, EC 3.1.3.104). Catalysed by 5-amino-6-(5-phospho-D-ribitylamino)uracil phosphatase: MNY58_09650.
5. New starting compound: D-Ribulose 5-phosphate <=> L-3,4-Dihydroxybutan-2-one 4-phosphate. D-Ribulose 5-phosphate <=> L-3,4-Dihydroxybutan-2-one 4-phosphate + Formate (R07281, EC 4.1.99.12). Catalysed by 3,4-dihydroxy 2-butanone 4-phosphate synthase / GTP cyclohydrolase II: ribB.
6. 5-Amino-6-(1-D-ribitylamino)uracil + L-3,4-Dihydroxybutan-2-one 4-phosphate <=> 6,7-Dimethyl-8-(D-ribityl)lumazine. 5-Amino-6-(1-D-ribitylamino)uracil + L-3,4-Dihydroxybutan-2-one 4-phosphate <=> 6,7-Dimethyl-8-(D-ribityl)lumazine + 2 H2O + Orthophosphate (R04457, EC 2.5.1.78). Catalysed by 6,7-dimethyl-8-ribityllumazine synthase: ribE (MNY58_05760).
7. 6,7-Dimethyl-8-(D-ribityl)lumazine <=> Riboflavin. 2 6,7-Dimethyl-8-(D-ribityl)lumazine <=> Riboflavin + 5-Amino-6-(1-D-ribitylamino)uracil (R00066, EC 2.5.1.9). Catalysed by riboflavin synthase: MNY58_05750.
8. Riboflavin <=> FMN. ATP + Riboflavin <=> ADP + FMN (R00549, EC 2.7.1.26). Catalysed by riboflavin kinase / FMN adenylyltransferase: MNY58_08230.
